Pathway: 2-Oxocarboxylic acid metabolism - Brevundimonas diminuta
KEGG pathway bdm01210
Organism: Brevundimonas diminuta (Prokaryotes > Bacteria > Alphaproteobacteria > Brevundimonas)
Projected from a reference pathway through KEGG orthologs, so not all of it need apply to this organism.
Class: Pathway map

## Valine/isoleucine biosynthesis, pyruvate => valine / 2-oxobutanoate => isoleucine (module M00019, complete in this genome)
(1) Pyruvate => (S)-2-Acetolactate. (S)-2-Acetolactate + CO2 <=> 2 Pyruvate (R00226, EC 2.2.1.6). Catalysed by acetolactate synthase I/II/III large subunit: EQG53_01475, EQG53_04895; acetolactate synthase II small subunit: EQG53_04890.
(2) (S)-2-Acetolactate <=> 3-Hydroxy-3-methyl-2-oxobutanoic acid (R05071, EC 1.1.1.86). Catalysed by ketol-acid reductoisomerase: ilvC (EQG53_04900).
(3) 3-Hydroxy-3-methyl-2-oxobutanoic acid => (R)-2,3-Dihydroxy-3-methylbutanoate. (R)-2,3-Dihydroxy-3-methylbutanoate + NADP+ <=> 3-Hydroxy-3-methyl-2-oxobutanoic acid + NADPH + H+ (R04440, EC 1.1.1.86). Catalysed by ketol-acid reductoisomerase: ilvC.
* Alternative to steps 2-3: (S)-2-Acetolactate => (R)-2,3-Dihydroxy-3-methylbutanoate. (R)-2,3-Dihydroxy-3-methylbutanoate + NADP+ <=> (S)-2-Acetolactate + NADPH + H+ (R04439, EC 1.1.1.86). Catalysed by ketol-acid reductoisomerase: ilvC.
(4) (R)-2,3-Dihydroxy-3-methylbutanoate => 3-Methyl-2-oxobutanoic acid. (R)-2,3-Dihydroxy-3-methylbutanoate <=> 3-Methyl-2-oxobutanoic acid + H2O (R04441, EC 4.2.1.9). Catalysed by dihydroxy-acid dehydratase: EQG53_04905.
(5) 3-Methyl-2-oxobutanoic acid <=> L-Valine. L-Valine + 2-Oxoglutarate <=> 3-Methyl-2-oxobutanoic acid + L-Glutamate (R01214, EC 2.6.1.42). Catalysed by branched-chain amino acid aminotransferase: EQG53_04880, EQG53_07960.
(6) New starting compound: 2-Oxobutanoate => (S)-2-Aceto-2-hydroxybutanoate. Pyruvate + 2-Oxobutanoate <=> (S)-2-Aceto-2-hydroxybutanoate + CO2 (R08648, EC 2.2.1.6). Catalysed by acetolactate synthase I/II/III large subunit: EQG53_01475, EQG53_04895; acetolactate synthase II small subunit: EQG53_04890.
(7) (S)-2-Aceto-2-hydroxybutanoate <=> (R)-3-Hydroxy-3-methyl-2-oxopentanoate (R05069, EC 1.1.1.86). Catalysed by ketol-acid reductoisomerase: ilvC.
(8) (R)-3-Hydroxy-3-methyl-2-oxopentanoate => (R)-2,3-Dihydroxy-3-methylpentanoate. (R)-2,3-Dihydroxy-3-methylpentanoate + NADP+ <=> (R)-3-Hydroxy-3-methyl-2-oxopentanoate + NADPH + H+ (R05068, EC 1.1.1.86). Catalysed by ketol-acid reductoisomerase: ilvC.
(9) (R)-2,3-Dihydroxy-3-methylpentanoate => (S)-3-Methyl-2-oxopentanoic acid. (R)-2,3-Dihydroxy-3-methylpentanoate <=> (S)-3-Methyl-2-oxopentanoic acid + H2O (R05070, EC 4.2.1.9). Catalysed by dihydroxy-acid dehydratase: EQG53_04905.
(10) (S)-3-Methyl-2-oxopentanoic acid <=> L-Isoleucine. L-Isoleucine + 2-Oxoglutarate <=> (S)-3-Methyl-2-oxopentanoic acid + L-Glutamate (R02199, EC 2.6.1.42). Catalysed by branched-chain amino acid aminotransferase: EQG53_04880, EQG53_07960.

## Citrate cycle, first carbon oxidation, oxaloacetate => 2-oxoglutarate (module M00010, complete in this genome)
(1) Oxaloacetate + Acetyl-CoA => Citrate. Citrate + CoA <=> Acetyl-CoA + H2O + Oxaloacetate (R00351, EC 2.3.3.1). Catalysed by citrate synthase: gltA (EQG53_10175).
(2) Citrate => Isocitrate. Citrate <=> cis-Aconitate + H2O (R01325, EC 4.2.1.3). Catalysed by aconitate hydratase: acnA (EQG53_03860). Then: Isocitrate <=> cis-Aconitate + H2O (R01900, EC 4.2.1.3). Catalysed by aconitate hydratase: acnA. Alternatively: Citrate <=> Isocitrate (R01324, EC 4.2.1.3). Catalysed by aconitate hydratase: acnA.
(3) Isocitrate => 2-Oxoglutarate. Isocitrate + NADP+ <=> Oxalosuccinate + NADPH + H+ (R01899, EC 1.1.1.42). Catalysed by isocitrate dehydrogenase: EQG53_00155. Then: Oxalosuccinate <=> 2-Oxoglutarate + CO2 (R00268, EC 1.1.1.42). Catalysed by isocitrate dehydrogenase: EQG53_00155. Alternatively: Isocitrate + NADP+ <=> 2-Oxoglutarate + CO2 + NADPH + H+ (R00267, EC 1.1.1.42). Catalysed by isocitrate dehydrogenase: EQG53_00155.

## Ornithine biosynthesis, glutamate => ornithine (module M00028, complete in this genome)
(1) L-Glutamate => N-Acetyl-L-glutamate. Acetyl-CoA + L-Glutamate <=> CoA + N-Acetyl-L-glutamate (R00259, EC 2.3.1.1). Catalysed by glutamate N-acetyltransferase / amino-acid N-acetyltransferase: argJ (EQG53_05260).
(2) N-Acetyl-L-glutamate => N-Acetyl-L-glutamate 5-phosphate. ATP + N-Acetyl-L-glutamate <=> ADP + N-Acetyl-L-glutamate 5-phosphate (R02649, EC 2.7.2.8). Catalysed by acetylglutamate kinase: argB (EQG53_06365).
(3) N-Acetyl-L-glutamate 5-phosphate => N-Acetyl-L-glutamate 5-semialdehyde. N-Acetyl-L-glutamate 5-semialdehyde + Orthophosphate + NADP+ <=> N-Acetyl-L-glutamate 5-phosphate + NADPH + H+ (R03443, EC 1.2.1.38). Catalysed by N-acetyl-gamma-glutamyl-phosphate reductase: argC (EQG53_14070).
(4) N-Acetyl-L-glutamate 5-semialdehyde => N-Acetylornithine. N-Acetylornithine + 2-Oxoglutarate <=> N-Acetyl-L-glutamate 5-semialdehyde + L-Glutamate (R02283, EC 2.6.1.11). Catalysed by acetylornithine/N-succinyldiaminopimelate aminotransferase: EQG53_02830, EQG53_06905.
(5) N-Acetylornithine => L-Ornithine. N-Acetylornithine + L-Glutamate <=> L-Ornithine + N-Acetyl-L-glutamate (R02282, EC 2.3.1.35). Catalysed by glutamate N-acetyltransferase / amino-acid N-acetyltransferase: argJ.

## Leucine biosynthesis, 2-oxoisovalerate => 2-oxoisocaproate (module M00432, complete in this genome)
(1) 3-Methyl-2-oxobutanoic acid + Acetyl-CoA => alpha-Isopropylmalate. alpha-Isopropylmalate + CoA <=> Acetyl-CoA + 3-Methyl-2-oxobutanoic acid + H2O (R01213, EC 2.3.3.13). Catalysed by 2-isopropylmalate synthase: EQG53_04885.
(2) alpha-Isopropylmalate => (2R,3S)-3-Isopropylmalate. alpha-Isopropylmalate <=> 2-Isopropylmaleate + H2O (R03968, EC 4.2.1.33). Catalysed by 3-isopropylmalate/(R)-2-methylmalate dehydratase large subunit: leuC (EQG53_04875); 3-isopropylmalate/(R)-2-methylmalate dehydratase small subunit: leuD (EQG53_04870). Then: (2R,3S)-3-Isopropylmalate <=> 2-Isopropylmaleate + H2O (R04001, EC 4.2.1.33). Catalysed by 3-isopropylmalate/(R)-2-methylmalate dehydratase large subunit: leuC; 3-isopropylmalate/(R)-2-methylmalate dehydratase small subunit: leuD.
(3) (2R,3S)-3-Isopropylmalate => 4-Methyl-2-oxopentanoate. (2R,3S)-3-Isopropylmalate + NAD+ <=> (2S)-2-Isopropyl-3-oxosuccinate + NADH + H+ (R04426, EC 1.1.1.85). Catalysed by 3-isopropylmalate dehydrogenase: leuB (EQG53_04865), leuB (EQG53_15520). Then: 4-Methyl-2-oxopentanoate + CO2 <=> (2S)-2-Isopropyl-3-oxosuccinate (R01652). Non-enzymatic.

## Isoleucine biosynthesis, pyruvate => 2-oxobutanoate (module M00535, partly present)
(1) Pyruvate => (R)-2-Methylmalate. Reaction R07399. No gene is listed for this step.
(2) (R)-2-Methylmalate => 2-Methylmaleate. (R)-2-Methylmalate <=> 2-Methylmaleate + H2O (R03896, EC 4.2.1.35). Catalysed by 3-isopropylmalate/(R)-2-methylmalate dehydratase large subunit: leuC; 3-isopropylmalate/(R)-2-methylmalate dehydratase small subunit: leuD.
(3) 2-Methylmaleate => D-erythro-3-Methylmalate. 2-Methylmaleate + H2O <=> D-erythro-3-Methylmalate (R03898, EC 4.2.1.35). Catalysed by 3-isopropylmalate/(R)-2-methylmalate dehydratase large subunit: leuC; 3-isopropylmalate/(R)-2-methylmalate dehydratase small subunit: leuD.
(4) D-erythro-3-Methylmalate => 2-Oxobutanoate. 2-Oxobutanoate + CO2 + NADH + H+ <=> D-erythro-3-Methylmalate + NAD+ (R00994, EC 1.1.1.85). Catalysed by 3-isopropylmalate dehydrogenase: leuB.

## Further reactions
* L-Aspartate => 4-Phospho-L-aspartate. ATP + L-Aspartate <=> ADP + 4-Phospho-L-aspartate (R00480, EC 2.7.2.4). Catalysed by aspartate kinase: EQG53_05325.
* 4-Phospho-L-aspartate => L-Aspartate 4-semialdehyde. L-Aspartate 4-semialdehyde + Orthophosphate + NADP+ <=> 4-Phospho-L-aspartate + NADPH + H+ (R02291, EC 1.2.1.11). Catalysed by aspartate-semialdehyde dehydrogenase: EQG53_03665.
* Links 2-Oxoglutarate + L-Phenylalanine and L-Glutamate + Phenylpyruvate. L-Phenylalanine + 2-Oxoglutarate <=> Phenylpyruvate + L-Glutamate (R00694, EC 2.6.1.1). Catalysed by aspartate aminotransferase: EQG53_10695.
* Links 2-Oxoglutarate + L-Tyrosine and L-Glutamate + 3-(4-Hydroxyphenyl)pyruvate. L-Tyrosine + 2-Oxoglutarate <=> 3-(4-Hydroxyphenyl)pyruvate + L-Glutamate (R00734, EC 2.6.1.1). Catalysed by aspartate aminotransferase: EQG53_10695.
* 2-Oxoglutarate => Succinyl-CoA. 2-Oxoglutarate + CoA + NAD+ <=> Succinyl-CoA + CO2 + NADH + H+ (R08549, EC 1.2.1.105). Catalysed by 2-oxoglutarate dehydrogenase E1 component: EQG53_03400; dihydrolipoyl dehydrogenase: lpdA (EQG53_01705), lpdA (EQG53_02115), lpdA (EQG53_11735); 2-oxoglutarate dehydrogenase E2 component (dihydrolipoamide succinyltransferase): odhB (EQG53_03395).
* 2-Oxoadipate => Glutaryl-CoA. 2-Oxoadipate + CoA + NAD+ <=> Glutaryl-CoA + CO2 + NADH + H+ (R01933, EC 1.2.1.-). Catalysed by dihydrolipoyl dehydrogenase: lpdA; 2-oxoglutarate dehydrogenase E2 component (dihydrolipoamide succinyltransferase): odhB.
* Pyruvate => Acetyl-CoA. Pyruvate + CoA + NAD+ <=> Acetyl-CoA + CO2 + NADH + H+ (R00209, EC 1.2.1.104). Catalysed by pyruvate dehydrogenase E1 component subunit alpha: pdhA (EQG53_11710); pyruvate dehydrogenase E1 component subunit beta: EQG53_11715; dihydrolipoyl dehydrogenase: lpdA; pyruvate dehydrogenase E2 component (dihydrolipoyllysine-residue acetyltransferase): EQG53_11725.
* 3-Methyl-2-oxobutanoic acid => 2-Methylpropanoyl-CoA. 3-Methyl-2-oxobutanoic acid + CoA + NAD+ <=> 2-Methylpropanoyl-CoA + CO2 + NADH + H+ (R01210, EC 1.2.1.25). Catalysed by 2-oxoisovalerate dehydrogenase E1 component subunit alpha: EQG53_01690; 2-oxoisovalerate dehydrogenase E1 component subunit beta: EQG53_01695; dihydrolipoyl dehydrogenase: lpdA; 2-oxoisovalerate dehydrogenase E2 component (dihydrolipoyl transacylase): EQG53_01700.
* 2-Oxobutanoate <=> (S)-2-Aminobutanoate. (S)-2-Aminobutanoate + 2-Oxoglutarate <=> 2-Oxobutanoate + L-Glutamate (R10991, EC 2.6.1.42). Catalysed by branched-chain amino acid aminotransferase: EQG53_04880, EQG53_07960.
* (S)-3-Methyl-2-oxopentanoic acid => (S)-2-Methylbutanoyl-CoA. (S)-3-Methyl-2-oxopentanoic acid + CoA + NAD+ <=> (S)-2-Methylbutanoyl-CoA + CO2 + NADH + H+ (R03171, EC 1.2.1.25). Catalysed by 2-oxoisovalerate dehydrogenase E1 component subunit alpha: EQG53_01690; 2-oxoisovalerate dehydrogenase E1 component subunit beta: EQG53_01695; dihydrolipoyl dehydrogenase: lpdA; 2-oxoisovalerate dehydrogenase E2 component (dihydrolipoyl transacylase): EQG53_01700.
* Oxaloacetate <=> L-Aspartate. L-Aspartate + 2-Oxoglutarate <=> Oxaloacetate + L-Glutamate (R00355, EC 2.6.1.1). Catalysed by aspartate aminotransferase: EQG53_10695.
* alpha-Isopropylmalate => (2R,3S)-3-Isopropylmalate. (2R,3S)-3-Isopropylmalate <=> alpha-Isopropylmalate (R10170, EC 4.2.1.33). Catalysed by 3-isopropylmalate/(R)-2-methylmalate dehydratase large subunit: leuC; 3-isopropylmalate/(R)-2-methylmalate dehydratase small subunit: leuD.
* (2R,3S)-3-Isopropylmalate => 4-Methyl-2-oxopentanoate. (2R,3S)-3-Isopropylmalate + NAD+ <=> 4-Methyl-2-oxopentanoate + CO2 + NADH + H+ (R10052, EC 1.1.1.85). Catalysed by 3-isopropylmalate dehydrogenase: leuB.
* 4-Methyl-2-oxopentanoate <=> L-Leucine. L-Leucine + 2-Oxoglutarate <=> 4-Methyl-2-oxopentanoate + L-Glutamate (R01090, EC 2.6.1.42). Catalysed by branched-chain amino acid aminotransferase: EQG53_04880, EQG53_07960.
* 4-Methyl-2-oxopentanoate => 3-Methylbutanoyl-CoA. 4-Methyl-2-oxopentanoate + CoA + NAD+ <=> 3-Methylbutanoyl-CoA + CO2 + NADH + H+ (R01651, EC 1.2.1.25). Catalysed by 2-oxoisovalerate dehydrogenase E1 component subunit alpha: EQG53_01690; 2-oxoisovalerate dehydrogenase E1 component subunit beta: EQG53_01695; dihydrolipoyl dehydrogenase: lpdA; 2-oxoisovalerate dehydrogenase E2 component (dihydrolipoyl transacylase): EQG53_01700.
* 2-(2'-Methylthio)ethylmalic acid <=> 3-(2'-Methylthio)ethylmalic acid (R08620, EC 4.2.1.170). Catalysed by 3-isopropylmalate/(R)-2-methylmalate dehydratase large subunit: leuC.
* Links 2-Oxo-5-methylthiopentanoic acid and Homomethionine. 2-Oxo-5-methylthiopentanoic acid + L-Amino acid <=> Homomethionine + 2-Oxo acid (R08622, EC 2.6.1.-). Catalysed by branched-chain amino acid aminotransferase: EQG53_04880, EQG53_07960.
* 2-(3'-Methylthio)propylmalic acid <=> 3-(3'-Methylthio)propylmalic acid (R08624, EC 4.2.1.170). Catalysed by 3-isopropylmalate/(R)-2-methylmalate dehydratase large subunit: leuC.
* Links 2-Oxo-6-methylthiohexanoic acid and Dihomomethionine. 2-Oxo-6-methylthiohexanoic acid + L-Amino acid <=> Dihomomethionine + 2-Oxo acid (R08626, EC 2.6.1.-). Catalysed by branched-chain amino acid aminotransferase: EQG53_04880, EQG53_07960.
* 2-(4'-Methylthio)butylmalic acid <=> 3-(4'-Methylthio)butylmalic acid (R08628, EC 4.2.1.170). Catalysed by 3-isopropylmalate/(R)-2-methylmalate dehydratase large subunit: leuC.
* 2-(5'-Methylthio)pentylmalic acid <=> 3-(5'-Methylthio)pentylmalic acid (R08634, EC 4.2.1.170). Catalysed by 3-isopropylmalate/(R)-2-methylmalate dehydratase large subunit: leuC.
* 2-(6'-Methylthio)hexylmalic acid <=> 3-(6'-Methylthio)hexylmalic acid (R08641, EC 4.2.1.170). Catalysed by 3-isopropylmalate/(R)-2-methylmalate dehydratase large subunit: leuC.
* 2-(7'-Methylthio)heptylmalic acid <=> 3-(7'-Methylthio)heptylmalic acid (R08645, EC 4.2.1.170). Catalysed by 3-isopropylmalate/(R)-2-methylmalate dehydratase large subunit: leuC.

## Modules complete in this genome
* Valine/isoleucine biosynthesis, pyruvate => valine / 2-oxobutanoate => isoleucine (M00019)
* Ornithine biosynthesis, glutamate => ornithine (M00028)
* Citrate cycle, first carbon oxidation, oxaloacetate => 2-oxoglutarate (M00010)
* Citrate cycle, second carbon oxidation, 2-oxoglutarate => oxaloacetate (M00011)
* Leucine biosynthesis, 2-oxoisovalerate => 2-oxoisocaproate (M00432)
* Pyruvate oxidation, pyruvate => acetyl-CoA (M00307)
